Transport, extracellular in Pseudomonas aeruginosa 2192
Subsystem of AGORA2 Pseudomonas aeruginosa 2192, a genome-scale metabolic model of Pseudomonas aeruginosa 2192, version 2.01. It holds 4 reactions and 2 genes.
Reactions are grouped by the subsystem they have in other AGORA2 strains.

1. N(alpha)-Benzyloxycarbonyl-L-leucine diffusion extracellular to periplasm (BOCBNLEUtex)
   N(alpha)-Benzyloxycarbonyl-L-leucine [extracellular] <=> N(alpha)-Benzyloxycarbonyl-L-leucine [periplasm]

2. Benzamide diffusion extracellular to periplasm (BZAMtex)
   Benzamide [extracellular] <=> Benzamide [periplasm]

3. NADH:flavorubredoxin oxidoreductase, reversible (NHFRBOr), EC 1.7.99.7
   H+ + NADH + 2 Nitric oxide <=> H2O + Nitrous oxide + NAD+  (cytoplasm)
   Genes: PA2G_RS22735 or PA2G_RS22740

4. Toluene diffusion extracellular to periplasm (TLNtex)
   Toluene [extracellular] <=> Toluene [periplasm]